Lipopolysaccharide biosynthesis in an organism or community that the file does not name
Subsystem of Pseudomonas_E_iridis_S35_bc30__testmultiplegenomes_RAST_fbamodel_SEED_model (TheMEMOLab/SalmonMicrobialGenomeAtlas_SMGA), a genome-scale metabolic model of an organism or community that the file does not name. It holds 18 reactions and 19 genes.
The model file names no subsystems; reactions are grouped by the subsystem or pathway that their identifiers have in BiGG, VMH, KEGG or MetaCyc, so a group may be only a fragment of its pathway.

1. phosphoenolpyruvate D arabinose 5 phosphate C 1 carboxyvinyltransferase phosphate hydrolysing 2 carboxy 2 oxoethyl forming (rxn02331_c0), EC 2.5.1.55, 4.1.2.16
   H2O + Phosphoenolpyruvate + D-Arabinose5-phosphate → Phosphate + 3-Deoxy-D-manno-octulosonate8-phosphate  (cytosol_0)
   Genes: Pseudomonas_E_iridis_S35_bc30__testmultiplegenomes.RAST.CDS.4366

2. 3-Deoxy-D-manno-octulosonate-8-phosphate 8-phosphohydrolase (rxn02404_c0), EC 3.1.3.45
   H2O + 3-Deoxy-D-manno-octulosonate8-phosphate → Phosphate + KDO  (cytosol_0)
   Genes: Pseudomonas_E_iridis_S35_bc30__testmultiplegenomes.RAST.CDS.4642

3. CTP:3-deoxy-D-manno-octulosonate cytidylyltransferase (rxn02405_c0), EC 2.7.7.38
   CTP + KDO → PPi + H+ + CMP-KDO  (cytosol_0)
   Genes: Pseudomonas_E_iridis_S35_bc30__testmultiplegenomes.RAST.CDS.1367

4. CMP 3 deoxy D manno oct 2 ulosonate KDO lipid IVA 3 deoxy D manno oct 2 ulosonate transferase (rxn03439_c0), EC 2.4.99.13
   CMP-KDO + KDO-lipid IV(A) ⇌ CMP + H+ + kdo2-lipid iva  (cytosol_0)
   Genes: Pseudomonas_E_iridis_S35_bc30__testmultiplegenomes.RAST.CDS.5024

5. Endotoxin Synthesis (lauroyl transferase) (rxn06865_c0), EC 2.3.1.-, 2.3.1.241
   kdo2-lipid iva + Dodecanoyl-ACP → Lauroyl-KDO2-lipid IV(A) + ACP  (cytosol_0)
   Genes: Pseudomonas_E_iridis_S35_bc30__testmultiplegenomes.RAST.CDS.3792 or Pseudomonas_E_iridis_S35_bc30__testmultiplegenomes.RAST.CDS.5501 or Pseudomonas_E_iridis_S35_bc30__testmultiplegenomes.RAST.CDS.3793

6. Endotoxin Synthesis (myristoyl transferase) (rxn06848_c0), EC 2.3.1.-
   Lauroyl-KDO2-lipid IV(A) + Myristoyl-ACP → ACP + kdo2-lipid a  (cytosol_0)
   Genes: unknown gene

7. CMP 3 deoxy D manno oct 2 ulosonate lipid IVA 3 deoxy D manno oct 2 ulosonate transferase (rxn03182_c0), EC 2.4.99.12
   CMP-KDO + Lipid IV(A) ⇌ CMP + H+ + KDO-lipid IV(A)  (cytosol_0)
   Genes: Pseudomonas_E_iridis_S35_bc30__testmultiplegenomes.RAST.CDS.5024

8. 3 Hydroxytetradecanoly acyl carrier protein UDP N acetyl glucosamine 3 O 3 hydroxytetradecanoyltransferase (rxn06729_c0), EC 2.3.1.129
   UDP-N-acetylglucosamine + H+ + HMA → UDP-3-O-(beta-hydroxymyristoyl)-N-acetylglucosamine + ACP  (cytosol_0)
   Genes: Pseudomonas_E_iridis_S35_bc30__testmultiplegenomes.RAST.CDS.4375 or (Pseudomonas_E_iridis_S35_bc30__testmultiplegenomes.RAST.CDS.5082 or Pseudomonas_E_iridis_S35_bc30__testmultiplegenomes.RAST.CDS.1385 or Pseudomonas_E_iridis_S35_bc30__testmultiplegenomes.RAST.CDS.5081)

9. UDP 3 O 3R 3 hydroxymyristoyl N acetylglucosamine amidohydrolase (rxn03146_c0), EC 3.5.1.108
   H2O + UDP-3-O-(beta-hydroxymyristoyl)-N-acetylglucosamine ⇌ Acetate + UDP-3-O-(beta-hydroxymyristoyl)-D-glucosamine  (cytosol_0)
   Genes: Pseudomonas_E_iridis_S35_bc30__testmultiplegenomes.RAST.CDS.821

10. 3R 3 hydroxymyristoyl acyl carrier protein UDP 3 O 3R 3 hydroxymyristoyl alpha D glucosamine N acetyltransferase (rxn06723_c0), EC 2.3.1.191
   UDP-3-O-(beta-hydroxymyristoyl)-D-glucosamine + HMA → UDP-2,3-bis(3-hydroxytetradecanoyl)glucosamine + ACP  (cytosol_0)
   Genes: Pseudomonas_E_iridis_S35_bc30__testmultiplegenomes.RAST.CDS.4377

11. UDP 2 3 bis3 hydroxytetradecanoylglucosamine 2 3 bis 3 hydroxytetradecanoyl alpha D glucosaminyl 1 phosphate 2 3 bis3 hydroxytetradecanoyl glucosaminyltransferase (rxn03159_c0), EC 2.4.1.182
   UDP-2,3-bis(3-hydroxytetradecanoyl)glucosamine + Lipid X ⇌ UDP + Lipid A disaccharide  (cytosol_0)
   Genes: Pseudomonas_E_iridis_S35_bc30__testmultiplegenomes.RAST.CDS.4374

12. ATP 2 3 2 3 tetrakis3 hydroxytetradecanoyl D glucosaminyl beta D 1 6 glucosaminyl alpha phosphate 4 O phosphotransferase (rxn03181_c0), EC 2.7.1.130
   ATP + Lipid A disaccharide → ADP + H+ + Lipid IV(A)  (cytosol_0)
   Genes: Pseudomonas_E_iridis_S35_bc30__testmultiplegenomes.RAST.CDS.1364 or Pseudomonas_E_iridis_S35_bc30__testmultiplegenomes.RAST.CDS.1365

13. UDP 2 3 bis3R 3 hydroxymyristoyl alpha D glucosamine 2 3 bis3R 3 hydroxymyristoyl beta D glucosaminyl 1 phosphate phosphohydrolase (rxn03130_c0), EC 3.6.1.54
   H2O + UDP-2,3-bis(3-hydroxytetradecanoyl)glucosamine → 2 H+ + UMP + Lipid X  (cytosol_0)
   Genes: Pseudomonas_E_iridis_S35_bc30__testmultiplegenomes.RAST.CDS.1930

14. D glycero beta D manno heptose 7 phosphate aldose ketose isomerase (rxn03917_c0), EC 5.3.1.28
   Sedoheptulose7-phosphate → D-Glycero-D-manno-heptose7-phosphate  (cytosol_0)
   Genes: unknown gene

15. ATP D glycero beta D manno heptose 7 phosphate 1 phosphotransferase (rxn03918_c0), EC 2.7.1.167
   ATP + D-Glycero-D-manno-heptose7-phosphate → ADP + H+ + D-Glycero-D-manno-heptose1-7-bisphosphate  (cytosol_0)
   Genes: Pseudomonas_E_iridis_S35_bc30__testmultiplegenomes.RAST.CDS.5033 or Pseudomonas_E_iridis_S35_bc30__testmultiplegenomes.RAST.CDS.5033

16. D glycero beta D manno heptose 1 7 bisphosphate 7 phosphohydrolase (rxn03919_c0), EC 3.1.3.82
   H2O + D-Glycero-D-manno-heptose1-7-bisphosphate → Phosphate + D-Glycero-D-manno-heptose1-phosphate  (cytosol_0)
   Genes: Pseudomonas_E_iridis_S35_bc30__testmultiplegenomes.RAST.CDS.5505

17. ATP D glycero beta D manno heptose 1 phosphate adenylyltransferase (rxn03916_c0), EC 2.7.7.70
   ATP + D-Glycero-D-manno-heptose1-phosphate → PPi + ADP-D-glycero-D-manno-heptose  (cytosol_0)
   Genes: Pseudomonas_E_iridis_S35_bc30__testmultiplegenomes.RAST.CDS.5033 or Pseudomonas_E_iridis_S35_bc30__testmultiplegenomes.RAST.CDS.5033

18. ADP-D-glycero-D-manno-heptose 6-epimerase (rxn03511_c0), EC 5.1.3.20
   ADP-D-glycero-D-manno-heptose → ADP-L-glycero-D-manno-heptose  (cytosol_0)
   Genes: unknown gene